Tyrosine metabolism in Escherichia coli CFT073
Subsystem of AGORA2 Escherichia coli CFT073, a genome-scale metabolic model of Escherichia coli CFT073, version 2.01. It holds 9 reactions and 23 genes.

1. 3, 4-Dihydroxyphenylethyleneglycol:NAD+ Oxidoreductase, EC 1.1.1.1
   3,4-Dihydroxymandelaldehyde + H+ + NADH <=> 3,4-Dihydroxyphenylethyleneglycol + NAD+  (cytosol)
   Genes: WP_000234746.1 or C_RS08970 or WP_000135343.1 or WP_024182262.1 or WP_000737369.1 or C_RS22815 or C_RS03570 or C_RS20835 or C_RS07975 or C_RS25350 or WP_001058819.1 or C_RS02075
   Rhea 31150; KEGG R04880; MetaNetX MNXR94833

2. Arogenate dehydrogenase (NAD+), EC 1.3.1.43
   L-Arogenate + NAD+ <=> CO2 + NADH + L-tyrosine  (cytosol)
   Genes: 199310.4.2943_10_23.peg
   MetaNetX MNXR7251

3. 2-iminoacetate synthase
   S-Adenosyl-L-methionine + NADPH + L-tyrosine <=> 5-Deoxyadenosine + H+ + Iminoglycine + L-methionine + NADP+ + p-Cresol  (cytosol)
   Genes: 199310.4.4645.peg

4. Tyrosine Transaminase, EC 2.6.1.1, 2.6.1.5, 2.6.1.57, 2.6.1.9
   2-Oxoglutarate + L-tyrosine <=> 3-(4-hydroxyphenyl)pyruvate + L-glutamate  (cytosol)
   Genes: 199310.4.1016_21.peg or 199310.4.1115_21.peg or 199310.4.2392_20.peg or 199310.4.3034_21.peg or 199310.4.4723_16.peg
   KEGG R00734; MetaNetX MNXR105000

5. 4-Hydroxyphenylpyruvate:Oxygen Oxidoreductase, EC 1.13.11.27
   3-(4-hydroxyphenyl)pyruvate + O2 => CO2 + homogentisate  (cytosol)
   Genes: C_RS25035 or C_RS25035
   Rhea 16192; KEGG R02521; MetaNetX MNXR94843

6. 4-Hydroxyphenylpyruvate:oxygen oxidoreductase (decarboxylating)
   2 3-(4-hydroxyphenyl)pyruvate + O2 => 2 4-hydroxyphenylacetate + 2 CO2  (cytosol)
   Genes: WP_000815365.1

7. 3-Maleylpyruvate cis-trans-isomerase
   Maleylpyruvate <=> 3-Fumarylpyruvate  (cytosol)
   Genes: WP_000861334.1

8. prephenate dehydrogenase, EC 1.3.1.12
   NAD+ + Prephenate => 3-(4-hydroxyphenyl)pyruvate + CO2 + NADH  (cytosol)
   Genes: 199310.4.2943_10_23.peg
   MetaNetX MNXR4402

9. PrephenateNADP+ oxidoreductase(decarboxylating), EC 1.3.1.13
   NADP+ + Prephenate => 3-(4-hydroxyphenyl)pyruvate + CO2 + NADPH  (cytosol)
   Genes: C_RS14840
   MetaNetX MNXR4403